Pathway: Cationic antimicrobial peptide (CAMP) resistance - Chlamydia trachomatis F/11-96
KEGG pathway ctch01503
Organism: Chlamydia trachomatis F/11-96 (Prokaryotes > Bacteria > Chlamydiota > Chlamydia)
Derived from the reference map by orthology, which does not show that the pathway is active here.
Class: Human Diseases > Drug resistance: antimicrobial

[Interactions and regulation (reference wiring, genes placed by orthology)]
  O173_02935 [lpxA] activates KDO2-lipid A.

[Genes]
  O173_01455: cell wall hydrolase [K01448; EC 3.5.1.28]
  O173_04610: serine peptidase [K04771; EC 3.4.21.107]
  O173_02935: UDP-N-acetylglucosamine acyltransferase [K00677; EC 2.3.1.129]
